AGORA2 Bifidobacterium longum infantis ATCC 15697: genome-scale metabolic model of Bifidobacterium longum infantis ATCC 15697 (version 2.01)
AGORA2 reconstructs the metabolism of human-associated microbes: drafts from KBase/ModelSEED refined with the DEMETER pipeline (Heinken et al. 2023, PMID 36658342).

The model has 1032 reactions, 932 metabolites and 607 genes. Metabolites by compartment: cytosol 769, extracellular space 163.

Subsystems (reactions, genes):
- Exchange/demand reaction: 178, 111
- Transport, extracellular: 141, 67
- Glycerophospholipid metabolism: 92, 10
- Nucleotide interconversion: 51, 29
- Fatty acid synthesis: 37, 4
- Cell wall biosynthesis: 33, 15
- Folate metabolism: 28, 18
- Valine, leucine, and isoleucine metabolism: 23, 14
- Glycolysis/gluconeogenesis: 23, 19
- Methionine and cysteine metabolism: 21, 20
- Citric acid cycle: 18, 8
- Aminosugar metabolism: 18, 13
- Peptide metabolism: 18, 3
- Starch and sucrose metabolism: 18, 9
- Pentose phosphate pathway: 18, 15
- NAD metabolism: 15, 15
- O-glycan degradation: 15, 0
- Glycine, serine, alanine, and threonine metabolism: 14, 13
- Pyruvate metabolism: 13, 13
- Vitamin B2 metabolism: 13, 11
- Plant polysaccharide degradation: 12, 5
- Histidine metabolism: 12, 11
- Phenylalanine metabolism: 12, 16
- Purine synthesis: 11, 9
- Thiamine metabolism: 11, 13
- Terpenoid backbone biosynthesis: 11, 8
- Lysine metabolism: 10, 11
- Arginine and proline metabolism: 10, 18
- Pyrimidine synthesis: 10, 19
- Fructose and mannose metabolism: 10, 3
- Pentose and glucuronate interconversions: 9, 6
- CoA synthesis: 9, 7
- Tryptophan metabolism: 8, 10
- Pyrimidine catabolism: 8, 6
- Bile acid metabolism: 8, 1
- Glutamate metabolism: 7, 9
- Galactose metabolism: 7, 11
- Vitamin B6 metabolism: 6, 6
- Alanine and aspartate metabolism: 6, 13
- Vitamin B12 metabolism: 6, 0
- Urea cycle: 5, 4
- Glyoxylate and dicarboxylate metabolism: 5, 3
- Purine catabolism: 4, 9
- Nucleotide salvage pathway: 4, 3
- Propanoate metabolism: 4, 4
- Reactions with no subsystem: 3, 9
- Ubiquinone and other terpenoid-quinone biosynthesis: 3, 2
- Cholesterol metabolism: 3, 1
- Tyrosine metabolism: 3, 8
- Inositol phosphate metabolism: 3, 1
- Unassigned: 3, 2
- Beta-alanine metabolism: 2, 1
- Biotin metabolism: 2, 2
- Sulfur metabolism: 2, 1
- Aminobenzoate degradation: 1, 1
- Butanoate metabolism: 1, 1
- Drug metabolism: 1, 1
- Glutathione metabolism: 1, 3
- Heme synthesis: 1, 1
- Heparan sulfate degradation: 1, 4
- Lipopolysaccharide biosynthesis: 1, 1
- tRNA Charging: 1, 1
- Tetrahydrobiopterin metabolism: 1, 1
- Miscellaneous: 1, 1
- Selenoamino acid metabolism: 1, 1
- Oxidative phosphorylation: 1, 1
- Lipoate metabolism: 1, 1
- Nucleotide sugar metabolism: 1, 1
- ROS detoxification: 1, 1
- Others: 1, 1

Biomass reaction biomass525: 0.0078094 acyl carrier protein + 0.092476 Peptidoglycan polymer (n subunits) + 0.50006 L-alanine + 0.0078094 S-Adenosyl-L-methionine + 0.28827 L-arginine + 0.23468 L-asparagine + 0.23468 L-aspartate + 40.1701 ATP + 0.0078094 calcium(2+) + 0.0078094 Chloride + 0.0078094 Coenzyme A + 0.0078094 Co2+ + 0.12988 CTP + 0.0078094 Cu2+ + 0.08898 L-cysteine + 0.011747 dATP + 0.011747 dCTP + 0.011747 dGTP + DNA replication + 0.011747 dTTP + 0.0078094 Flavin adenine dinucleotide oxidized + 0.0078094 Fe2+ + 0.0078094 Fe3+ + 0.25601 L-glutamine + 0.25601 L-glutamate + 0.5958 Glycine + 0.001806 glycerol teichoic acid (n=45), linked, unsubstituted + 0.001806 glycerol teichoic acid (n=45), linked, D-ala substituted + 0.001806 glycerol teichoic acid (n=45), linked, glucose substituted + 0.2091 GTP + 34.7965 Water + 0.092623 L-histidine + 0.28255 L-isoleucine + 0.0078094 potassium + 0.43866 L-leucine + 0.33355 L-lysine + 0.14934 L-methionine + 0.0078094 magnesium + 0.0078094 Mn2+ + 0.0078094 Nicotinamide adenine dinucleotide + 0.0078094 Nicotinamide adenine dinucleotide phosphate + 0.18056 L-phenylalanine + 0.21543 L-proline + Protein biosynthesis + 0.0078094 Pyridoxal 5-phosphate + 0.0078094 Riboflavin + RNA transcription + 0.2097 L-serine + 0.0078094 sulfate + 0.001885 minor teichoic acid (acetylgalactosamine glucose phosphate, n=30) + 0.24665 L-threonine + 0.055157 L-tryptophan + 0.13425 L-tyrosine + 0.092476 Undecaprenyl diphosphate + 0.001806 UDP-D-glucuronate + 0.14027 UTP + 0.4116 L-valine + 0.0078094 Zinc => 0.092476 Peptidoglycan polymer (n-1 subunits) + 40 ADP + 0.0078094 apoprotein + Produced biomass + 40 proton + 39.9922 hydrogenphosphate + 0.6024 Diphosphate